Redox Metabolism in Brevibacterium ravenspurgense 5401308 CCUG 53855
Subsystem of EMBL GEMs Brevibacterium ravenspurgense 5401308 CCUG 53855, a genome-scale metabolic model of Brevibacterium ravenspurgense 5401308 CCUG 53855. It holds 4 reactions and 7 genes.
The model file names no subsystems; reactions are grouped by the subsystem or pathway that their identifiers have in BiGG, VMH, KEGG or MetaCyc, so a group may be only a fragment of its pathway.

reaction | equation | compartment | EC | gene rule | PMID
ALDD1: Aldehyde dehydrogenase  formaldehyde  NAD | Formaldehyde + H2O + Nicotinamide adenine dinucleotide → Formate + 2 H+ + Nicotinamide adenine dinucleotide - reduced | cytosol | 1.2.1.46 | WP_019175762.1 or WP_019175781.1 | -
BMNMSHS | Mycothiol (reduced) + Bimane → 2 H+ + Bimane conjugated mycothiol (mtb) | cytosol | - | - | -
CIGAMS: Cys-1D-myo-inositol 2-deoxy-D-glucopyranoside synthase | ATP + L-Cysteine + 1D-myo-inositol 2-deoxy-D-glucopyranoside → AMP + 2 H+ + Diphosphate + Cys-1D-myo-inositol 2-deoxy-D-glucopyranoside | cytosol | - | WP_019175013.1 | -
CYTBD2 | 2 H+ [cytosol] + Menaquinol 8 [cytosol] + 0.5 O2 [cytosol] → H2O [cytosol] + Menaquinone 8 [cytosol] + 2 H+ [extracellular space] | several | - | WP_019175245.1 and WP_019175246.1 and WP_019176098.1 and WP_026022774.1 | -